Beta oxidation of unsaturated fatty acids (n-9) (peroxisomal) in Homo sapiens
Subsystem of blankName (saracardoso/Metabolic_Models), a genome-scale metabolic model of Homo sapiens. It holds 38 reactions and 9 genes.

1. MAR03326, EC 1.3.3.6
   hexacosenoyl-CoA + O2 -> H2O2 + trans,cis-2,17-hexacosadienoyl-CoA  (peroxisome)
   Genes: ACOX3 or ACOX1

2. MAR03327, EC 4.2.1.17
   H2O + trans,cis-2,17-hexacosadienoyl-CoA -> 3(S)-hydroxy-hexacosenoyl-CoA  (peroxisome)
   Genes: HADHA and EHHADH and ECI1 and ECI2

3. MAR03328, EC 1.1.1.35, 1.1.1.211
   3(S)-hydroxy-hexacosenoyl-CoA + NAD+ -> 3-oxo-hexacosenoyl-CoA + H+ + NADH  (peroxisome)
   Genes: ACAA1 and EHHADH and HSD17B4

4. MAR03329, EC 2.3.1.16
   3-oxo-hexacosenoyl-CoA + CoA -> (15Z)-tetracosenoyl-CoA + acetyl-CoA  (peroxisome)
   Genes: ACAA1 and MYO5B

5. MAR03330, EC 1.3.3.6
   (15Z)-tetracosenoyl-CoA + O2 -> H2O2 + trans,cis-2,15-tetracosadienoyl-CoA  (peroxisome)
   Genes: ACOX3 or ACOX1

6. MAR03331, EC 4.2.1.17
   H2O + trans,cis-2,15-tetracosadienoyl-CoA -> 3(S)-hydroxy-cis-15-tetracosaenoyl-CoA  (peroxisome)
   Genes: HADHA and EHHADH and ECI1 and ECI2

7. MAR03332, EC 1.1.1.35, 1.1.1.211
   3(S)-hydroxy-cis-15-tetracosaenoyl-CoA + NAD+ -> 3-oxo-cis-15-tetracosaenoyl-CoA + H+ + NADH  (peroxisome)
   Genes: ACAA1 and EHHADH and HSD17B4

8. MAR03333, EC 2.3.1.16
   3-oxo-cis-15-tetracosaenoyl-CoA + CoA -> (13Z)-docosenoyl-CoA + acetyl-CoA  (peroxisome)
   Genes: ACAA1 and MYO5B

9. MAR03334, EC 1.3.3.6
   (13Z)-docosenoyl-CoA + O2 -> H2O2 + trans,cis-2,13-docosadienoyl-CoA  (peroxisome)
   Genes: ACOX3 or ACOX1

10. MAR03335, EC 4.2.1.17
   H2O + trans,cis-2,13-docosadienoyl-CoA -> 3(S)-hydroxy-13-cis-docosenoyl-CoA  (peroxisome)
   Genes: HADHA and EHHADH and ECI1 and ECI2

11. MAR03336, EC 1.1.1.35, 1.1.1.211
   3(S)-hydroxy-13-cis-docosenoyl-CoA + NAD+ -> 3-oxo-13cis-docosenoyl-CoA + H+ + NADH  (peroxisome)
   Genes: ACAA1 and EHHADH and HSD17B4

12. MAR03337, EC 2.3.1.16
   3-oxo-13cis-docosenoyl-CoA + CoA -> (11Z)-eicosenoyl-CoA + acetyl-CoA  (peroxisome)
   Genes: ACAA1 and MYO5B

13. MAR03338, EC 1.3.3.6
   (11Z)-eicosenoyl-CoA + O2 -> H2O2 + trans,cis-2,11-eicosadienoyl-CoA  (peroxisome)
   Genes: ACOX3 or ACOX1

14. MAR03339, EC 4.2.1.17
   H2O + trans,cis-2,11-eicosadienoyl-CoA -> 3(S)-hydroxy-11-cis-eicosenoyl-CoA  (peroxisome)
   Genes: HADHA and EHHADH and ECI1 and ECI2

15. MAR03340, EC 1.1.1.35, 1.1.1.211
   3(S)-hydroxy-11-cis-eicosenoyl-CoA + NAD+ -> 3-oxo-11-cis-eicosenoyl-CoA + H+ + NADH  (peroxisome)
   Genes: ACAA1 and EHHADH and HSD17B4

16. MAR03341, EC 2.3.1.16
   3-oxo-11-cis-eicosenoyl-CoA + CoA -> acetyl-CoA + oleoyl-CoA  (peroxisome)
   Genes: ACAA1 and MYO5B

17. MAR03342, EC 1.3.3.6
   O2 + oleoyl-CoA -> H2O2 + trans,cis-octadeca-2,9-dienoyl-CoA  (peroxisome)
   Genes: ACOX3 or ACOX1

18. MAR03343, EC 4.2.1.17
   H2O + trans,cis-octadeca-2,9-dienoyl-CoA -> (S)-3-hydroxyoleyleoyl-CoA  (peroxisome)
   Genes: HADHA and EHHADH and ECI1 and ECI2

19. MAR03344, EC 1.1.1.35, 1.1.1.211
   (S)-3-hydroxyoleyleoyl-CoA + NAD+ -> 3-oxooleoyl-CoA + H+ + NADH  (peroxisome)
   Genes: ACAA1 and EHHADH and HSD17B4

20. MAR03345, EC 2.3.1.16
   3-oxooleoyl-CoA + CoA -> 7-hexadecenoyl-CoA + acetyl-CoA  (peroxisome)
   Genes: ACAA1 and MYO5B

21. MAR03346, EC 1.3.3.6
   7-hexadecenoyl-CoA + O2 -> H2O2 + trans,cis-hexadeca-2,7-dienoyl-CoA  (peroxisome)
   Genes: ACOX3 or ACOX1
   Evidence: PMID 1047780, 8973539, 11135616

22. MAR03347, EC 4.2.1.17
   H2O + trans,cis-hexadeca-2,7-dienoyl-CoA -> (S)-3-hydroxy-7-hexadecenoyl-CoA  (peroxisome)
   Genes: HADHA and EHHADH and ECI1 and ECI2
   Evidence: PMID 9920399, 10407780, 9568246, 7923814

23. MAR03348, EC 1.1.1.35, 1.1.1.211
   (S)-3-hydroxy-7-hexadecenoyl-CoA + NAD+ -> 3-oxo-7-hexadecenoyl-CoA + H+ + NADH  (peroxisome)
   Genes: ACAA1 and EHHADH and HSD17B4
   Evidence: PMID 7923814, 8319713, 11427448, 9920399

24. MAR03349, EC 2.3.1.16
   3-oxo-7-hexadecenoyl-CoA + CoA -> 5-tetradecenoyl-CoA + acetyl-CoA  (peroxisome)
   Genes: ACAA1 and MYO5B
   Evidence: PMID 7923814, 9920399, 9568246

25. MAR03350, EC 1.3.3.6
   5-tetradecenoyl-CoA + O2 -> H2O2 + trans,cis-myristo-2,5-dienoyl-CoA  (peroxisome)
   Genes: ACOX3 or ACOX1
   Evidence: PMID 1047780, 8973539, 11135616

26. MAR03351, EC 4.2.1.17
   H2O + trans,cis-myristo-2,5-dienoyl-CoA -> cis-(3S)-hydroxytetradec-5-enoyl-CoA  (peroxisome)
   Genes: HADHA and EHHADH and ECI1 and ECI2
   Evidence: PMID 9568246, 7923814, 9920399, 10407780

27. MAR03352, EC 1.1.1.35, 1.1.1.211
   cis-(3S)-hydroxytetradec-5-enoyl-CoA + NAD+ -> 3-oxomyrist-5-enoyl-CoA + H+ + NADH  (peroxisome)
   Genes: ACAA1 and EHHADH and HSD17B4
   Evidence: PMID 8319713, 11427448, 9920399, 7923814

28. MAR03353, EC 2.3.1.16
   3-oxomyrist-5-enoyl-CoA + CoA -> (3Z)-dodecenoyl-CoA + acetyl-CoA  (peroxisome)
   Genes: ACAA1 and MYO5B
   Evidence: PMID 9920399, 9568246, 7923814

29. MAR03355, EC 5.3.3.8
   (2E)-dodecenoyl-CoA <-> (3Z)-dodecenoyl-CoA  (peroxisome)
   Genes: HADHA and EHHADH and ECI1 and ECI2
   Evidence: PMID 8486162
   Rhea 23719, 23716; KEGG R04100; MetaNetX MNXR97183

30. MAR03364, EC 1.3.3.6
   O2 + palmitoleoyl-CoA -> H2O2 + trans,cis-hexadeca-2,9-dienoyl-CoA  (peroxisome)
   Genes: ACOX3 or ACOX1
   Evidence: PMID 1047780, 8973539, 11135616

31. MAR03365, EC 4.2.1.17
   H2O + trans,cis-hexadeca-2,9-dienoyl-CoA -> (S)-3-hydroxypalmitoleoyl-CoA  (peroxisome)
   Genes: HADHA and EHHADH and ECI1 and ECI2
   Evidence: PMID 9920399, 10407780, 9568246, 7923814

32. MAR03367, EC 1.1.1.35, 1.1.1.211
   (S)-3-hydroxypalmitoleoyl-CoA + NAD+ -> 3-oxopalmitoleoyl-CoA + H+ + NADH  (peroxisome)
   Genes: ACAA1 and EHHADH and HSD17B4
   Evidence: PMID 7923814, 8319713, 11427448, 9920399

33. MAR03368, EC 2.3.1.16
   3-oxopalmitoleoyl-CoA + CoA -> (7Z)-tetradecenoyl-CoA + acetyl-CoA  (peroxisome)
   Genes: ACAA1 and MYO5B
   Evidence: PMID 7923814, 9920399, 9568246

34. MAR03369, EC 1.3.3.6
   (7Z)-tetradecenoyl-CoA + O2 -> H2O2 + trans,cis-myristo-2,7-dienoyl-CoA  (peroxisome)
   Genes: ACOX3 or ACOX1
   Evidence: PMID 1047780, 8973539, 11135616

35. MAR03370, EC 4.2.1.17
   H2O + trans,cis-myristo-2,7-dienoyl-CoA -> cis-(3S)-hydroxytetradec-7-enoyl-CoA  (peroxisome)
   Genes: HADHA and EHHADH and ECI1 and ECI2
   Evidence: PMID 9568246, 7923814, 9920399, 10407780

36. MAR03372, EC 1.1.1.35, 1.1.1.211
   cis-(3S)-hydroxytetradec-7-enoyl-CoA + NAD+ -> 3-oxomyrist-7-enoyl-CoA + H+ + NADH  (peroxisome)
   Genes: ACAA1 and EHHADH and HSD17B4
   Evidence: PMID 8319713, 11427448, 9920399, 7923814

37. MAR03373, EC 2.3.1.16
   3-oxomyrist-7-enoyl-CoA + CoA -> (5Z)-dodecenoyl-CoA + acetyl-CoA  (peroxisome)
   Genes: ACAA1 and MYO5B
   Evidence: PMID 9920399, 9568246, 7923814

38. MAR03375, EC 5.3.3.8
   (2E)-dodecenoyl-CoA <-> (5Z)-dodecenoyl-CoA  (peroxisome)
   Genes: HADHA and EHHADH and ECI1 and ECI2

Genes: ACOX3, ACOX1, HADHA, EHHADH, ECI1, ECI2, ACAA1, HSD17B4, MYO5B